480.217 (emmamglass/ProbioticsAndWomensHealth): Fatty acid elongation
Organism: Moraxella catarrhalis
18 reactions and 7 genes.
The model file names no subsystems; reactions are grouped by the subsystem or pathway that their identifiers have in BiGG, VMH, KEGG or MetaCyc, so a group may be only a fragment of its pathway.
Gene identifiers with a prefix, such as dex:HWD60_13890, appear to be sequence matches in KEGG and can belong to other species.

1. Enoyl-Coa Hydratase (C10:0), EC 4.2.1.17, 4.2.1.74
   (S)-Hydroxydecanoyl-CoA <-> (2E)-Decenoyl-CoA + H2O  (cytosol)
   Genes: dex:HWD60_13890 or anx:ACH33_09500 or mcat:MC25239_00129 or ncu:F0U83_08815

2. (3S)-3-Hydroxyacyl-CoA hydro-lyase, EC 4.2.1.-, 4.2.1.134, 4.2.1.17
   (S)-3-Hydroxyacyl-CoA <-> trans-2-Enoyl-CoA + H2O  (cytosol)
   Genes: dex:HWD60_13890

3. 3-Hydroxyacyl-Coa Dehydrogenase (C12:0), EC 1.1.1.211, 1.1.1.35
   3-Oxododecanoyl-CoA + NADH + H+ <-> NAD + (S)-3-Hydroxydodecanoyl-CoA  (cytosol)
   Genes: mcat:MC25239_00129

4. Enoyl-Coa Hydratase (C12:0), EC 4.2.1.17, 4.2.1.74
   (S)-3-Hydroxydodecanoyl-CoA <-> (2E)-Dodecenoyl-CoA + H2O  (cytosol)
   Genes: dex:HWD60_13890 or anx:ACH33_09500 or mcat:MC25239_00129 or ncu:F0U83_08815

5. 3-Hydroxyacyl-Coa Dehydrogenase (C14:0), EC 1.1.1.211, 1.1.1.35
   3-Oxotetradecanoyl-CoA + NADH + H+ <-> NAD + (S)-3-Hydroxytetradecanoyl-CoA  (cytosol)
   Genes: mcat:MC25239_00129

6. Enoyl-Coa Hydratase (C14:0), EC 4.2.1.17, 4.2.1.74
   (S)-3-Hydroxytetradecanoyl-CoA <-> (2E)-Tetradecenoyl-CoA + H2O  (cytosol)
   Genes: dex:HWD60_13890 or anx:ACH33_09500 or mcat:MC25239_00129 or ncu:F0U83_08815

7. 3-Hydroxyacyl-Coa Dehydrogenase (C16:0), EC 1.1.1.211, 1.1.1.35
   3-Oxopalmitoyl-CoA + NADH + H+ <-> NAD + (S)-3-Hydroxyhexadecanoyl-CoA  (cytosol)
   Genes: mcat:MC25239_00129

8. Enoyl-Coa Hydratase (C16:0), EC 4.2.1.17, 4.2.1.74
   (S)-3-Hydroxyhexadecanoyl-CoA <-> (2E)-Hexadecenoyl-CoA + H2O  (cytosol)
   Genes: dex:HWD60_13890 or anx:ACH33_09500 or mcat:MC25239_00129 or ncu:F0U83_08815

9. 3-ketoacyl-CoA thiolase, EC 2.3.1.16
   CoA + 3-Oxododecanoyl-CoA <-> Acetyl-CoA + Decanoyl-CoA  (cytosol)
   Genes: mct:MCR_0092

10. Acetyl-Coa C-Acyltransferase, Putative / 3-Ketoacyl-Coa Thiolase, Putative, EC 2.3.1.16, 2.3.1.9
   Acetyl-CoA + Butyryl-CoA <-> CoA + 3-Oxohexanoyl-CoA  (cytosol)
   Genes: mct:MCR_0092 or mct:MCR_0459 or mbl:AAX09_09235

11. 3-Hydroxyacyl-Coa Dehydrogenase (C6:0), EC 1.1.1.211, 1.1.1.35
   3-Oxohexanoyl-CoA + NADH + H+ <-> NAD + (S)-Hydroxyhexanoyl-CoA  (cytosol)
   Genes: mcat:MC25239_00129

12. Enoyl-Coa Hydratase (C6:0), EC 4.2.1.-, 4.2.1.17, 4.2.1.74
   (S)-Hydroxyhexanoyl-CoA <-> (2E)-Hexenoyl-CoA + H2O  (cytosol)
   Genes: dex:HWD60_13890 or anx:ACH33_09500 or mcat:MC25239_00129 or ncu:F0U83_08815

13. 3-ketoacyl-CoA thiolase, EC 2.3.1.155, 2.3.1.16
   CoA + 3-Oxopalmitoyl-CoA <-> Acetyl-CoA + Myristoyl-CoA  (cytosol)
   Genes: mct:MCR_0092

14. Acetyl-Coa C-Acyltransferase, Putative / 3-Ketoacyl-Coa Thiolase, Putative, EC 2.3.1.16
   Acetyl-CoA + Hexanoyl-CoA <-> CoA + 3-Oxooctanoyl-CoA  (cytosol)
   Genes: mct:MCR_0092

15. 3-Hydroxyacyl-Coa Dehydrogenase (C8:0), EC 1.1.1.211, 1.1.1.35
   3-Oxooctanoyl-CoA + NADH + H+ <-> NAD + (S)-Hydroxyoctanoyl-CoA  (cytosol)
   Genes: mcat:MC25239_00129

16. Enoyl-Coa Hydratase (C8:0), EC 4.2.1.17, 4.2.1.74
   (S)-Hydroxyoctanoyl-CoA <-> (2E)-Octenoyl-CoA + H2O  (cytosol)
   Genes: dex:HWD60_13890 or anx:ACH33_09500 or mcat:MC25239_00129 or ncu:F0U83_08815

17. 3-ketoacyl-CoA thiolase, EC 2.3.1.16
   CoA + 3-Oxotetradecanoyl-CoA <-> Acetyl-CoA + Lauroyl-CoA  (cytosol)
   Genes: mct:MCR_0092

18. 3-ketoacyl-CoA thiolase, EC 2.3.1.16
   3-Oxodecanoyl-CoA + CoA <-> Acetyl-CoA + Octanoyl-CoA  (cytosol)
   Genes: mct:MCR_0092

Genes: dex:HWD60_13890, anx:ACH33_09500, mcat:MC25239_00129, ncu:F0U83_08815, mct:MCR_0092, mct:MCR_0459, mbl:AAX09_09235